soybeangeorge (diCenzo-Lab/011_2023_Soybean_FBA): genome-scale metabolic model of an organism or community that the file does not name (continued)
- catechol degradation to 2-hydroxypentadienoate I: 1, 2
- anaerobic energy metabolism (invertebrates, cytosol): 1, 6
- Propanoate metabolism: 1, 0
- ent-kaurene biosynthesis I: 1, 10
- isoprene biosynthesis I: 1, 8
- coenzyme M biosynthesis I: 1, 2
- deacetylcephalosporin C biosynthesis: 1, 5
- diterpene phytoalexins precursors biosynthesis: 1, 5
- L-asparagine biosynthesis III (tRNA-dependent): 1, 10
- glutaminyl-tRNAgln biosynthesis via transamidation: 1, 9
- biotin biosynthesis II: 1, 3
- adenine and adenosine salvage VI: 1, 6
- adenine and adenosine salvage II: 1, 8
- L-methionine degradation I (to L-homocysteine): 1, 4
- S-adenosyl-L-methionine cycle I: 1, 4
- Sulfur metabolism: 1, 11
- inosine-5'-phosphate biosynthesis II: 1, 2
- glycine biosynthesis III: 1, 14
- ethanol degradation I: 1, 0
- trehalose degradation VI (periplasmic): 1, 11
- D-sorbitol biosynthesis I: 1, 1
- Lysine degradation: 1, 0
- melibiose degradation: 1, 0
- Acridone alkaloid biosynthesis: 1, 1
- L-arginine degradation VII (arginase 3 pathway): 1, 4
- L-asparagine biosynthesis II: 1, 9
- superpathway of L-asparagine biosynthesis: 1, 9
- L-asparagine degradation I: 1, 7
- Alanine, aspartate and glutamate metabolism: 1, 4
- glycine betaine biosynthesis I (Gram-negative bacteria): 1, 2
- benzene degradation: 1, 1
- anaerobic aromatic compound degradation (Thauera aromatica): 1, 0
- maltose degradation: 1, 0
- lactose degradation III: 1, 0
- Nitrogen metabolism: 1, 31
- L-phenylalanine biosynthesis II: 1, 11
- 4-chlorocatechol degradation: 1, 4
- (4R)-carvone biosynthesis: 1, 4
- o-diquinones biosynthesis: 1, 15
- cellulose biosynthesis: 1, 53
- cinnamate esters biosynthesis: 1, 13
- L-tyrosine biosynthesis III: 1, 1
- L-methionine biosynthesis II (plants): 1, 3
- superpathway of L-cysteine biosynthesis (fungi): 1, 3
- taurine biosynthesis II: 1, 19
- pyrimidine nucleobases salvage II: 1, 0
- pyrimidine deoxyribonucleosides degradation: 1, 4
- D-Alanine metabolism: 1, 1
- D-arabinose degradation II: 1, 0
- xylitol degradation: 1, 1
- pyrimidine deoxyribonucleotides de novo biosynthesis II: 1, 0
- D-galactonate degradation: 1, 2
- siroheme biosynthesis: 1, 0
- dolichol and dolichyl phosphate biosynthesis: 1, 2
- pyruvate fermentation to butanol I: 1, 21
- Riboflavin metabolism: 1, 4
- geranylgeranyl diphosphate biosynthesis: 1, 10
- cyanide detoxification II: 1, 1
- GDP-L-fucose biosynthesis II (from L-fucose): 1, 2
- pentagalloylglucose biosynthesis: 1, 2
- superpathway of tetrahydrofolate biosynthesis and salvage: 1, 2
- D-gluconate degradation: 1, 4
- glucose degradation (oxidative): 1, 0
- D-glucuronate degradation I: 1, 0
- L-arginine biosynthesis II (acetyl cycle): 1, 3
- superpathway of ammonia assimilation (plants): 1, 2
- L-glutamate biosynthesis IV: 1, 6
- L-citrulline biosynthesis: 1, 25
- GABA shunt: 1, 10
- L-glutamate biosynthesis III: 1, 4
- superpathway of phospholipid biosynthesis I (bacteria): 1, 0
- Glycerolipid metabolism: 1, 2
- glycerol degradation I: 1, 4
- superpathway of glycerol degradation to 1,3-propanediol: 1, 4
- D-arabinose degradation I: 1, 0
- Glyoxylate and dicarboxylate metabolism: 1, 8
- flavin biosynthesis III (fungi): 1, 8
- ppGpp biosynthesis: 1, 8
- creatine biosynthesis: 1, 2
- histamine biosynthesis: 1, 10
- homoglutathione biosynthesis: 1, 1
- adenine and adenosine salvage III: 1, 2
- L-tryptophan degradation VI (via tryptamine): 1, 3
- TCA cycle IV (2-oxoglutarate decarboxylase): 1, 3
- Entner-Doudoroff shunt: 1, 3
- lactose degradation II: 1, 4
- superpathway of fucose and rhamnose degradation: 1, 0
- leukotriene biosynthesis: 1, 1
- echinatin biosynthesis: 1, 9
- vernolate biosynthesis III: 1, 2
- divinyl ether biosynthesis II: 1, 22
- superpathway of polyamine biosynthesis I: 1, 0
- amygdalin and prunasin degradation: 1, 2
- Fructose and mannose metabolism: 1, 6
- L-cysteine degradation III: 1, 2
- dimethyl sulfide biosynthesis from methionine: 1, 5
- S-methyl-L-methionine cycle: 1, 4
- pyruvate fermentation to propanoate I: 1, 2
- 3-phenylpropanoate and 3-(3-hydroxyphenyl)propanoate degradation to 2-hydroxypentadienoate: 1, 5
- L-methionine salvage from L-homocysteine: 1, 3
- myo-inositol degradation I: 1, 2
- creatinine degradation II: 1, 1
- aspartate superpathway: 1, 0
- xanthohumol biosynthesis: 1, 20
- aldoxime degradation: 1, 3
- trigonelline biosynthesis: 1, 0
- nitric oxide biosynthesis II (mammals): 1, 5
- oxalate degradation VI: 1, 3
- methylgallate degradation: 1, 4
- oxalate degradation II: 1, 5
- superpathway of coenzyme A biosynthesis III (mammals): 1, 9
- phenylethylamine degradation I: 1, 7
- L-phenylalanine degradation II (anaerobic): 1, 0
- Phenylalanine, tyrosine and tryptophan biosynthesis: 1, 6
- superpathway of pyridoxal 5'-phosphate biosynthesis and salvage: 1, 4
- putrescine degradation IV: 1, 3
- formaldehyde assimilation II (assimilatory RuMP Cycle): 1, 4
- atrazine degradation I (aerobic): 1, 1
- 3-methylthiopropanoate biosynthesis: 1, 2
- benzoyl-CoA degradation III (anaerobic): 1, 1
- 3-dehydroquinate biosynthesis II (archaea): 1, 2
- S-methyl-5'-thioadenosine degradation III: 1, 1
- mevalonate pathway II (archaea): 1, 2
- indolmycin biosynthesis: 1, 6
- jasmonoyl-amino acid conjugates biosynthesis I: 1, 15
- Cutin, suberine and wax biosynthesis: 1, 7
- Terpenoid backbone biosynthesis: 1, 3
- zerumbone biosynthesis: 1, 1
- stigma estolide biosynthesis: 1, 10
- palmitoleate biosynthesis I (from (5Z)-dodec-5-enoate): 1, 0
- esterified suberin biosynthesis: 1, 18
- cellulose degradation II (fungi): 1, 3
- Flavone and flavonol biosynthesis: 1, 2
- quercetin glucoside biosynthesis (Allium): 1, 2
- phaselate biosynthesis: 1, 23
- retinol biosynthesis: 1, 10
- superpathway of sulfide oxidation (Acidithiobacillus ferrooxidans): 1, 0
- urate conversion to allantoin II: 1, 1
- lupeol biosynthesis: 1, 2
- pyridoxal 5'-phosphate biosynthesis II: 1, 5
- D-galacturonate degradation III: 1, 0
- phloridzin biosynthesis: 1, 0
- nonaprenyl diphosphate biosynthesis II: 1, 6
- (Z)-phenylmethanethial S-oxide biosynthesis: 1, 7
- norspermidine biosynthesis: 1, 1
- spermidine biosynthesis II: 1, 1
- salicylate glucosides biosynthesis I: 1, 10
- salicylate glucosides biosynthesis III: 1, 10
- benzoyl-beta-D-glucopyranose biosynthesis: 1, 3
- salicylate glucosides biosynthesis II: 1, 3
- cholesterol biosynthesis (algae, late side-chain reductase): 1, 0
- cholesterol biosynthesis III (via desmosterol): 1, 0
- assimilatory sulfate reduction III: 1, 3
- 4-hydroxyindole-3-carbonyl nitrile biosynthesis: 1, 0
- cinnamate and 3-hydroxycinnamate degradation to 2-hydroxypentadienoate: 1, 5
- D-galactose degradation IV: 1, 12
- Triacylglycerol degradation: 1, 1
- spermine and spermidine degradation III: 1, 22
- solasodine glycosylation: 1, 4
- sulfoquinovosyl diacylglycerol biosynthesis: 1, 2
- staphyloxanthin biosynthesis: 1, 3
- jasmonoyl-L-isoleucine inactivation: 1, 11
- λ-carrageenan degradation: 1, 2
- homophytochelatin biosynthesis: 1, 3
- ethylene biosynthesis III (microbes): 1, 0
- 4-oxopentanoate degradation: 1, 0
- base-degraded thiamine salvage: 1, 2
- chrysoeriol biosynthesis: 1, 6
- glutathione degradation (DUG pathway-yeast): 1, 5
- sphingolipid biosynthesis (yeast): 1, 2
- superpathway of cholesterol degradation I (cholesterol oxidase): 1, 5
- Diterpenoid biosynthesis: 1, 20
- dTDP-D-olivose, dTDP-D-oliose and dTDP-D-mycarose biosynthesis: 1, 1
- dTDP-D-forosamine biosynthesis: 1, 0
- nicotine degradation I (pyridine pathway): 1, 0
- nicotine degradation II (pyrrolidine pathway): 1, 0
- NADPH repair (eukaryotes): 1, 2
- NADPH repair (prokaryotes): 1, 2
- 2-propylphenol degradation: 1, 2
- 2-isopropylphenol degradation: 1, 2
- (S)-propane-1,2-diol degradation: 1, 0
- UREA CYCLE: 1, 9
- 5-nitroanthranilate degradation: 1, 2
- hypusine biosynthesis: 1, 1
- daphnetin modification: 1, 2
- phenylethanol biosynthesis: 1, 1
- cocaine biosynthesis: 1, 7
- spinosyn A biosynthesis: 1, 2
- 4-hydroxy-2-nonenal detoxification: 1, 0
- Retinol metabolism: 1, 0
- botryococcenes and methylated squalene biosynthesis: 1, 0
- UDP-N-acetyl-D-galactosamine biosynthesis III: 1, 2
- quercetin triglucoside biosynthesis: 1, 0
- L-arginine degradation I (arginase pathway): 1, 5
- tunicamycin biosynthesis: 1, 0
- cannabinoid biosynthesis: 1, 0
- baicalein degradation (hydrogen peroxide detoxification): 1, 8
- L-methionine degradation II: 1, 5
- ternatin C3 biosynthesis: 1, 6
- 2-chloroacrylate degradation I: 1, 1
- UDP-N-acetyl-beta-L-fucosamine biosynthesis: 1, 1
- lincomycin A biosynthesis: 1, 0
- phosphatidate biosynthesis (yeast): 1, 2
- glycine betaine degradation I: 1, 2
- L-cysteine degradation II: 1, 0
- L-phenylalanine biosynthesis III (cytosolic, plants): 1, 3
- sulfoquinovose degradation I: 1, 3
- cyanidin dimalonylglucoside biosynthesis: 1, 1
- elloramycin biosynthesis: 1, 3
- caffeine degradation V (bacteria, via trimethylurate): 1, 0
- linuron degradation: 1, 2
- starch degradation III: 1, 0
- curcuminoid biosynthesis: 1, 14
- benzoyl-CoA degradation I (aerobic): 1, 1
- UDP-alpha-D-galacturonate biosynthesis II (from D-galacturonate): 1, 0
- L-lysine biosynthesis III: 1, 0
- monoterpene biosynthesis: 1, 2
- oleoresin monoterpene volatiles biosynthesis: 1, 2
- chlorophyll a biosynthesis II: 1, 5
- Polyketide sugar unit biosynthesis: 1, 3
- choline biosynthesis I: 1, 8
- pyruvate fermentation to ethanol II: 1, 0
- choline degradation IV: 1, 0
- beta-alanine biosynthesis I: 1, 0
- gibberellin biosynthesis IV (Gibberella fujikuroi): 1, 1
- L-asparagine degradation II: 1, 0
- p-cymene degradation: 1, 1
- arsenate detoxification I (glutaredoxin): 1, 1
- fluorene degradation I: 1, 0
- phylloquinol biosynthesis: 1, 5
- superpathway of nicotinate degradation: 1, 1
- pinobanksin biosynthesis: 1, 0
- phytol salvage pathway: 1, 2
- coenzyme B/coenzyme M regeneration I (methanophenazine-dependent): 1, 2
- L-lysine biosynthesis VI: 1, 6
- hesperitin glycoside biosynthesis: 1, 5
- UDP-D-apiose biosynthesis (from UDP-D-glucuronate): 1, 7
- Ascorbate and aldarate metabolism: 1, 5
- ponciretin biosynthesis: 1, 0
- anthocyanin biosynthesis (delphinidin 3-O-glucoside): 1, 0
- pyrimidine deoxyribonucleotide phosphorylation: 1, 2
- oleate beta-oxidation (isomerase-dependent, yeast): 1, 8
- lactucaxanthin biosynthesis: 1, 2
- abscisic acid degradation by glucosylation: 1, 6
- L-lysine degradation VI: 1, 0
- B series fagopyritols biosynthesis: 1, 1
- betaxanthin biosynthesis (via dopamine): 1, 0
- L-alanine fermentation to propanoate and acetate: 1, 4
- geosmin biosynthesis: 1, 5
- lipoate salvage II: 1, 1
- ophiobolin F biosynthesis: 1, 2
- succinate fermentation to butanoate: 1, 2
- ethiin metabolism: 1, 2
- superpathway of ubiquinol-6 biosynthesis (eukaryotic): 1, 0
- beta-alanine biosynthesis IV: 1, 22
- phenazine-1-carboxylate biosynthesis: 1, 4
- gossypol biosynthesis: 1, 4
- xylan biosynthesis: 1, 25
- geranyl acetate biosynthesis: 1, 6
- superpathway of menaquinol-9 biosynthesis: 1, 0
- menaquinol-9 biosynthesis: 1, 0
- superpathway of menaquinol-6 biosynthesis I: 1, 0
- menaquinol-6 biosynthesis: 1, 0
- ubiquinol-8 biosynthesis (eukaryotic): 1, 0
- ubiquinol-9 biosynthesis (eukaryotic): 1, 0
- ubiquinol-10 biosynthesis (eukaryotic): 1, 0
- ubiquinol-7 biosynthesis (eukaryotic): 1, 0
- (1'S,5'S)-averufin biosynthesis: 1, 2
- palmitate biosynthesis I (animals and fungi): 1, 0
- palmitoleate biosynthesis II (plants and bacteria): 1, 5
- sporopollenin precursors biosynthesis: 1, 7
- Biosynthesis of unsaturated fatty acids: 1, 0
- gamma-linolenate biosynthesis II (animals): 1, 27
- cardenolide biosynthesis: 1, 5
- 4-sulfocatechol degradation: 1, 3
- 2,4-dichlorophenoxyacetate degradation: 1, 1
- 4-chloro-2-methylphenoxyacetate degradation: 1, 1
- 3-chlorocatechol degradation I (ortho): 1, 4
- CMP-N-acetylneuraminate biosynthesis I (eukaryotes): 1, 3
- pyruvate fermentation to acetate VIII: 1, 0
- superpathway of L-serine and glycine biosynthesis I: 1, 2
- L-arabinose degradation I: 1, 0
- muropeptide degradation: 1, 2
- methylerythritol phosphate pathway II: 1, 2
- fructoselysine and psicoselysine degradation: 1, 1
- superpathway of bacteriochlorophyll a biosynthesis: 1, 11
- alpha-Linolenic acid metabolism: 1, 2
- glycine betaine biosynthesis III (plants): 1, 1
- superpathway of anthocyanin biosynthesis (from cyanidin and cyanidin 3-O-glucoside): 1, 0
- serotonin and melatonin biosynthesis: 1, 3
- stearate biosynthesis III (fungi): 1, 0
- L-tyrosine degradation III: 1, 2
- VTC2 cycle: 1, 4
- anandamide degradation: 1, 6
- bacillithiol biosynthesis: 1, 5
- indole-3-acetate biosynthesis III (bacteria): 1, 8
- thiamine diphosphate biosynthesis III (Staphylococcus): 1, 0
- thiazole biosynthesis III (eukaryotes): 1, 6
- methylsalicylate degradation: 1, 9
- creatinine degradation I: 1, 1
- formaldehyde assimilation I (serine pathway): 1, 3
- superpathway of hexitol degradation (bacteria): 1, 2
- spermidine biosynthesis I: 1, 16
- sucrose degradation II (sucrose synthase): 1, 9
- sulfite oxidation II: 1, 2
- sulfite oxidation IV: 1, 2
- thiamine diphosphate biosynthesis II (Bacillus): 1, 0
- thiamine salvage III: 1, 4
- thiamine salvage IV (yeast): 1, 2
- thiosulfate disproportionation IV (rhodanese): 1, 6
- L-threonine degradation V: 1, 2
- glycine biosynthesis IV: 1, 3
- heptaprenyl diphosphate biosynthesis: 1, 5
- nonaprenyl diphosphate biosynthesis I: 1, 2
- hexaprenyl diphosphate biosynthesis: 1, 2
- pentose phosphate pathway (non-oxidative branch): 1, 14
- chitin biosynthesis: 1, 1
- trehalose biosynthesis I: 1, 21
- glycogen biosynthesis III (from alpha-maltose 1-phosphate): 1, 37
- calystegine biosynthesis: 1, 13
- L-tryptophan degradation VIII (to tryptophol): 1, 6
- UDP-sugars interconversion: 1, 7
- UDP-beta-L-rhamnose biosynthesis: 1, 9
- UDP-alpha-D-galacturonate biosynthesis I (from UDP-D-glucuronate): 1, 11
- UDP-alpha-D-xylose biosynthesis: 1, 22
- pyrimidine nucleobases salvage I: 1, 15
- urea degradation II: 1, 3
- pyrimidine ribonucleosides salvage I: 1, 21
- vicianin bioactivation: 1, 5
- inosine 5'-phosphate degradation: 1, 0
- D-arabitol degradation: 1, 2

Biomass reaction R_BiomassShoot: 22.0754 GDP-β-L-fucose [cytosol] + 16.4207 (S)-malate [cytosol] + 10.4071 succinate [cytosol] + 2.67899 ILE c [cytosol] + 1420.46 H2O [cytosol] + 9.24497 VAL c [cytosol] + 66.5721 LINOLEIC ACID c [cytosol] + 85.753 L-glutamate [cytosol] + 44.967 β-D-glucose [cytosol] + 261.917 CONIFERYL-ALCOHOL c [cytosol] + 21.0336 myo-inositol [cytosol] + 80.2328 sucrose [cytosol] + 7.69693 PHE c [cytosol] + 2.69447 ATP [cytosol] + 598.101 UDP-α-D-xylose [cytosol] + 2.69447 UTP c [cytosol] + 183.088 GDP-α-D-mannose [cytosol] + 2.69447 GTP [cytosol] + 2.69447 CTP c [cytosol] + 9.24734 citrate [cytosol] + 1059.91 ASN c [cytosol] + 19.0645 oleate [cytosol] + 3.27096 L-aspartate [cytosol] + 9.28434 SER c [cytosol] + 5.73563 5-OXOPROLINE c [cytosol] + 60.032 L-asparaginyl-tRNAasn [cytosol] + 52.6421 L-glutaminyl-tRNAgln [cytosol] + 106.706 L-alanyl-tRNAala [cytosol] + 755.545 STARCH p [plastid] + 27.2228 L-arginyl-tRNAarg [cytosol] + 60.0424 L-aspartyl-tRNAasp [cytosol] + 45.6044 Alpha-linolenate [cytosol] + 1103.04 CELLULOSE c [cytosol] + 3.19529 CHLOROPHYLL-A p [plastid] + 1.76692 CHLOROPHYLL-B p [plastid] + 24.2585 L-cysteinyl-tRNAcys [cytosol] + 24.7407 COUMARYL-ALCOHOL c [cytosol] + 6.71733 DATP c [cytosol] + 4.11707 DCTP c [cytosol] + 4.11707 DGTP c [cytosol] + 6.71733 TTP c [cytosol] + 55.6881 β-D-fructofuranose [cytosol] + 22.7417 palmitate [cytosol] + 52.6508 L-glutamyl-tRNAGlu [cytosol] + 12.8692 GLY c [cytosol] + 133.28 glycyl-tRNAgly [cytosol] + 213.634 UDP-α-D-galacturonate [cytosol] + 26.3117 L-histidyl-tRNAhis [cytosol] + 4.26587 L-isoleucyl-tRNAile [cytosol] + 42.4295 L-leucyl-tRNAleu [cytosol] + 58.7499 L-lysyl-tRNAlys [cytosol] + 19.6975 L-methionyl-tRNAmet [cytosol] + 46.2742 L-phenylalanyl-tRNAphe [cytosol] + 2.88841 L-proline [cytosol] + 32.0128 L-prolyl-tRNApro [cytosol] + 16.6021 UDP-L-rhamnose [cytosol] + 33.9662 SINAPYL-ALCOHOL c [cytosol] + 115.558 UDP-β-L-arabinopyranose [cytosol] + 4.5836 THR c [cytosol] + 56.8168 GDP-β-L-galactose [cytosol] + 10.904 stearate [cytosol] + 56.0929 L-seryl-tRNAser [cytosol] + 60.1855 L-threonyl-tRNAthr [cytosol] + 39.5088 L-tryptophanyl-tRNAtrp [cytosol] + 46.876 L-tyrosyl-tRNAtyr [cytosol] + 36.1629 L-tyrosyl-tRNAtyr [cytosol] => BiomassShoot c [cytosol] + 1577.43 H+ [cytosol] + 943.895 UDP [cytosol] + 32.4465 diphosphate [cytosol] + 261.98 GDP [cytosol] + 106.706 ALA-tRNAs c [cytosol] + 27.2228 tRNAarg [cytosol] + 60.032 ASN-tRNAs c [cytosol] + 60.0424 ASP-tRNAs c [cytosol] + 24.2585 CYS-tRNAs c [cytosol] + 52.6508 GLT-tRNAs c [cytosol] + 52.6421 GLN-tRNAs c [cytosol] + 133.28 GLY-tRNAs c [cytosol] + 26.3117 HIS-tRNAs c [cytosol] + 4.26587 ILE-tRNAs c [cytosol] + 42.4295 LEU-tRNAs c [cytosol] + 58.7499 LYS-tRNAs c [cytosol] + 19.6975 MET-tRNAs c [cytosol] + 46.2742 PHE-tRNAs c [cytosol] + 32.0128 PRO-tRNAs c [cytosol] + 56.0929 SER-tRNAs c [cytosol] + 60.1855 THR-tRNAs c [cytosol] + 39.5088 TRP-tRNAs c [cytosol] + 46.876 TYR-tRNAs c [cytosol] + 36.1629 VAL-tRNAs c [cytosol]

Biomass reaction R_BiomassRoot: 29.8628 GDP-β-L-fucose + 47.3207 (S)-malate + 29.0157 succinate + 4.0564 ILE c + 1203.73 H2O + 14.0853 VAL c + 34.3359 LINOLEIC ACID c + 133.298 L-glutamate + 217.74 β-D-glucose + 354.311 CONIFERYL-ALCOHOL c + 31.7446 myo-inositol + 186.339 sucrose + 1.608 PHE c + 1.8997 ATP + 809.088 UDP-α-D-xylose + 1.8997 UTP c + 247.674 GDP-α-D-mannose + 1.8997 GTP + 1.8997 CTP c + 18.0875 citrate + 625.612 ASN c + 9.8329 oleate + 5.6998 L-aspartate + 4.6071 5-OXOPROLINE c + 38.5358 L-asparaginyl-tRNAasn + 31.0603 L-glutaminyl-tRNAgln + 59.0524 L-alanyl-tRNAala + 11.3225 L-arginyl-tRNAarg + 38.5425 L-aspartyl-tRNAasp + 23.5214 Alpha-linolenate + 1492.16 CELLULOSE c + 12.298 L-cysteinyl-tRNAcys + 33.4682 COUMARYL-ALCOHOL c + 10.2585 DATP c + 6.2875 DCTP c + 6.2875 DGTP c + 10.2585 TTP c + 143.941 β-D-fructofuranose + 17.0153 palmitate + 31.0654 L-glutamyl-tRNAGlu + 29.5985 GLY c + 87.1016 glycyl-tRNAgly + 288.997 UDP-α-D-galacturonate + 11.6441 L-histidyl-tRNAhis + 2.6695 L-isoleucyl-tRNAile + 26.9312 L-leucyl-tRNAleu + 33.2223 L-lysyl-tRNAlys + 9.9858 L-methionyl-tRNAmet + 26.2827 L-phenylalanyl-tRNAphe + 3.818 L-proline + 14.8459 L-prolyl-tRNApro + 22.4587 UDP-L-rhamnose + 45.9482 SINAPYL-ALCOHOL c + 208.681 UDP-β-L-arabinopyranose + 8.0531 THR c + 76.8596 GDP-β-L-galactose + 14.3211 stearate + 38.2022 L-seryl-tRNAser + 27.8314 L-threonyl-tRNAthr + 21.8596 L-tryptophanyl-tRNAtrp + 25.316 L-tyrosyl-tRNAtyr + 18.2784 L-tyrosyl-tRNAtyr => BiomassRoot c + 1445.35 H+ + 1329.22 UDP + 40.691 diphosphate + 354.397 GDP + 59.0524 ALA-tRNAs c + 11.3225 tRNAarg + 38.5358 ASN-tRNAs c + 38.5425 ASP-tRNAs c + 12.298 CYS-tRNAs c + 31.0654 GLT-tRNAs c + 31.0603 GLN-tRNAs c + 87.1016 GLY-tRNAs c + 11.6441 HIS-tRNAs c + 2.6695 ILE-tRNAs c + 26.9312 LEU-tRNAs c + 33.2223 LYS-tRNAs c + 9.9858 MET-tRNAs c + 26.2827 PHE-tRNAs c + 14.8459 PRO-tRNAs c + 38.2022 SER-tRNAs c + 27.8314 THR-tRNAs c + 21.8596 TRP-tRNAs c + 25.316 TYR-tRNAs c + 18.2784 VAL-tRNAs c